AGORA2 Bacillus licheniformis ATCC 14580: Fatty acid oxidation
Organism: Bacillus licheniformis ATCC 14580
8 reactions and 6 genes.

- Acetyl-CoA + Butanoyl-CoA <=> 3-Oxohexanoyl-CoA + CoA in the cytosol. acetyl-CoA C-acyltransferase (butanoyl-CoA) (r) (EC 2.3.1.16), encoded by g.649.peg.3411 or g.649.peg.2256 or g.649.peg.2256. MetaNetX MNXR343.
- Acetyl-CoA + Hexanoyl-CoA (n-C6:0CoA) <=> 3-Oxooctanoyl-CoA + CoA in the cytosol. acetyl-CoA C-acyltransferase (hexanoyl-CoA) (r) (EC 2.3.1.16), encoded by g.649.peg.3411 or g.649.peg.2256. MetaNetX MNXR344.
- Acetyl-CoA + Octanoyl-CoA (n-C8:0CoA) <=> 3-Oxodecanoyl-CoA + CoA in the cytosol. acetyl-CoA C-acyltransferase (octanoyl-CoA) (r) (EC 2.3.1.16), encoded by g.649.peg.3411 or g.649.peg.2256. MetaNetX MNXR345.
- Acetyl-CoA + Decanoyl-CoA (n-C10:0CoA) <=> 3-Oxododecanoyl-CoA + CoA in the cytosol. acetyl-CoA C-acyltransferase (decanoyl-CoA) (r) (EC 2.3.1.16), encoded by g.649.peg.3411 or g.649.peg.2256. MetaNetX MNXR346.
- Acetyl-CoA + Dodecanoyl-CoA (n-C12:0CoA) <=> 3-Oxotetradecanoyl-CoA + CoA in the cytosol. acetyl-CoA C-acyltransferase (dodecanoyl-CoA) (r) (EC 2.3.1.16), encoded by g.649.peg.3411 or g.649.peg.2256. MetaNetX MNXR347.
- Acetyl-CoA + Tetradecanoyl-CoA (n-C14:0CoA) <=> 3-oxopalmitoyl-CoA(4-) + CoA in the cytosol. acetyl-CoA C-acyltransferase (tetradecanoyl-CoA) (r) (EC 2.3.1.16), encoded by g.649.peg.3411 or g.649.peg.2256. MetaNetX MNXR348.
- acyl carrier protein + Acetyl-CoA <=> Acetyl-ACP + CoA in the cytosol. Acetyl Coenzyme A Acp Transacylase (EC 2.3.1.38), encoded by g.649.peg.522 and (g.649.peg.736 or g.649.peg.903). MetaNetX MNXR35617.
- acyl carrier protein + Malonyl-CoA <=> CoA + Malonyl-[acyl-carrier protein] in the cytosol. Malonyl Coenzyme A-Acp Transacylase (EC 2.3.1.85), encoded by g.649.peg.170. MetaNetX MNXR35619.

Genes: g.649.peg.3411, g.649.peg.2256, g.649.peg.522, g.649.peg.736, g.649.peg.903, g.649.peg.170